16bestgem Phaeodactylum tricornutum: Reactions with no subsystem (part 6 of 8)
Organism: Phaeodactylum tricornutum
1006 reactions and 2234 genes.

- carbamoyl phosphate -> cyanate + phosphate + H+ in the cytosol. RXN-17753, no gene assigned.
- cyanate + hydrogencarbonate + 3 H+ -> ammonium + 2 CO2 in the cytosol. Cyanate aminohydrolase, encoded by PHATRDRAFT_17187.
- hydrogencarbonate <-> carbonate + H+ in the cytosol. RXN-18032, no gene assigned.
- 2 ATP + hydrogencarbonate + ammonia -> 2 ADP + phosphate + carbamoyl phosphate + H+ in the cytosol. rxn07456, encoded by (PHATRDRAFT_39528) or (PHATRDRAFT_25183) or (PHATRDRAFT_24195).
- 3-ethyl-2-oxosuccinate + H+ -> 2-oxovalerate + CO2 in the cytosol. RXN-18211, no gene assigned.
- L-djenkolate + H2O -> S-(sulfanylmethyl)-L-cysteine + pyruvate + ammonium in the cytosol. cystathionine beta-lyase, encoded by (PHATR_10257) or (PHATRDRAFT_10073) or (PHATRDRAFT_14962) or (PHATRDRAFT_50964 and PHATRDRAFT_14962).
- 3-phenylpropionitrile + 2 H2O -> 3-phenylpropanoate + ammonium in the cytosol. RXN-18229, encoded by (PHATRDRAFT_15536) or (PHATRDRAFT_21369).
- a long-linear α-D-glucan + H2O -> a linear malto-oligosaccharide in the cytosol. 1,4-alpha-D-glucan glucanohydrolase, encoded by PHATRDRAFT_34245 and PHATRDRAFT_15060 and PHATRDRAFT_bd439 and PHATR_44134 and PHATRDRAFT_40672 and PHATRDRAFT_2382 and PHATRDRAFT_38100 and PHATRDRAFT_40475 and PHATRDRAFT_11472 and PHATRDRAFT_bd402 and PHATR_13439.
- UDP-α-D-galactose + an N-acetyl-α-D-galactosaminide -> a type 3 histo-blood group antigen precursor disaccharide + UDP + H+ in the cytosol. RXN-18266, encoded by (PHATRDRAFT_50257) or (PHATRDRAFT_35055 and PHATRDRAFT_40022 and PHATRDRAFT_40785 and PHATRDRAFT_50257 and PHATRDRAFT_39281 and PHATRDRAFT_49980 and PHATRDRAFT_49954 and PHATRDRAFT_49965 and PHATRDRAFT_40023 and PHATRDRAFT_49337 and PHATRDRAFT_49948) or (PHATRDRAFT_48056).
- a folate + NADPH + H+ -> a 7,8-dihydrofolate + NADP+ in the cytosol. RXN-18357, encoded by (PHATRDRAFT_2087) or (PHATR_21073) or (PHATRDRAFT_40162) or (PHATRDRAFT_1690) or (PHATRDRAFT_2087 and PHATRDRAFT_1690) or (PHATRDRAFT_47432) or (PHATRDRAFT_44690).
- propanoyl-CoA + L-carnitine -> O-propanoyl-L-carnitine + coenzyme A in the cytosol. carnitine o-acetyltransferase, encoded by (PHATRDRAFT_48078) or (PHATRDRAFT_859).
- butanoyl-CoA + L-carnitine -> O-butanoyl-L-carnitine + coenzyme A in the cytosol. carnitine o-acetyltransferase, encoded by (PHATRDRAFT_48078) or (PHATRDRAFT_859).
- myristoyl-CoA + L-carnitine <-> O-myristoyl-L-carnitine + coenzyme A in the cytosol. RXN-18370, encoded by PHATRDRAFT_11084.
- decanoyl-CoA + L-carnitine <-> O-decanoyl-L-carnitine + coenzyme A in the cytosol. RXN-18371, encoded by PHATRDRAFT_11084.
- stearoyl-CoA + L-carnitine <-> O-stearoyl-L-carnitine + coenzyme A in the cytosol. RXN-18372, encoded by PHATRDRAFT_11084.
- lauroyl-CoA + L-carnitine <-> O-lauroyl-L-carnitine + coenzyme A in the cytosol. RXN-18373, encoded by PHATRDRAFT_11084.
- a 7,8-dihydro-8-oxoguanine in DNA + H2O -> 7,8-dihydro-8-oxoguanine + a 5'-phospho-[DNA] + a [DNA]-nucleotide-3'-phosphate + 4-oxo-2-pentenal + 2 H+ in the cytosol. RXN-18435, encoded by (PHATRDRAFT_44981) or (PHATRDRAFT_33660) or (PHATRDRAFT_48620).
- (+)-7-epi-jasmonoyl-L-isoleucine + H2O -> L-isoleucine + (+)-7-epi-jasmonate in the cytosol. RXN-18484, encoded by PHATRDRAFT_13725.
- a jasmonoyl-L-amino acid + H2O -> a jasmonate + an L-amino acid in the cytosol. RXN-18493, encoded by PHATRDRAFT_13725.
- roseoflavin + ATP -> roseoflavin 5'-phosphate + ADP + H+ in the cytosol. riboflavin kinase, encoded by (PHATRDRAFT_12172) or (PHATRDRAFT_52223) or (PHATRDRAFT_12172 and PHATRDRAFT_52223) or (PHATRDRAFT_35659) or (PHATRDRAFT_43688).
- roseoflavin 5'-phosphate + ATP + H+ -> roseoflavin adenine dinucleotide + diphosphate in the cytosol. RXN-18511, encoded by (PHATRDRAFT_12172 and PHATRDRAFT_52223) or (PHATRDRAFT_12894) or (PHATRDRAFT_12172) or (PHATRDRAFT_35659).
- Man8(GlcNAc)2-[protein] (isomer 8A1,2,3B1,3) + 3 H2O -> Man5(GlcNAc)2-[protein] (isomer 5A1,2) + 3 β-D-mannopyranose in the cytosol. RXN-18910, encoded by (PHATRDRAFT_5808) or (PHATRDRAFT_bd36) or (PHATRDRAFT_52346) or (PHATRDRAFT_21922) or (PHATR_13221) or (PHATRDRAFT_35580) or (PHATRDRAFT_43626) or (PHATRDRAFT_39159 and PHATRDRAFT_47603 and PHATR_36992 and PHATRDRAFT_38113 and PHATRDRAFT_47591) or (PHATRDRAFT_52248).
- Man9GlcNAc2-[protein] (isomer 9A1,2,3B1,2,3) + 4 H2O -> Man5(GlcNAc)2-[protein] (isomer 5A1,2) + 4 β-D-mannopyranose in the cytosol. RXN-18911, encoded by (PHATRDRAFT_21922) or (PHATR_13221) or (PHATRDRAFT_5808) or (PHATRDRAFT_52346) or (PHATRDRAFT_bd36) or (PHATRDRAFT_43626) or (PHATRDRAFT_35580) or (PHATRDRAFT_39159 and PHATRDRAFT_47603 and PHATR_36992 and PHATRDRAFT_38113 and PHATRDRAFT_47591) or (PHATRDRAFT_52248).
- Man9GlcNAc2-[protein] (isomer 9A1,2,3B1,2,3) + H2O -> a [protein]-L-aspartate + α-D-Man-(1→2)-α-D-Man-(1→2)-α-D-Man-(1→3)-[α-D-Man-(1→2)-α-D-Man-(1→3)-[α-D-Man-(1→2)-α-D-Man-(1→6)]-α-D-Man-(1→6)]-β-D-Man-(1→4)-β-D-GlcNAc-(1→4)-α-D-glucosaminylamine in the cytosol. RXN-18912, encoded by (PHATRDRAFT_50113) or (PHATRDRAFT_46280) or (PHATR_46652).
- GDP-α-D-mannose + Man9GlcNAc2-[protein] (isomer 9A1,2,3,4B1,3) -> a [protein]-L-asparagine-[(mannosyl)10(N-acetylglucosaminyl)2] (isomer 8A1,2,3,4B1,2,4) + GDP + H+ in the cytosol. RXN-18915, encoded by (PHATRDRAFT_22554) or (PHATRDRAFT_44425) or (PHATRDRAFT_44339 and PHATRDRAFT_44338 and PHATRDRAFT_33757).
- an S-prenyl-L-cysteine + dioxygen + H2O -> a polyprenal + hydrogen peroxide + L-cysteine in the cytosol. RXN-18932, encoded by PHATRDRAFT_47005.
- benzo[a]pyrene-4,5-oxide + H2O -> (4R,5R)-benzo[a]pyrene-trans-4,5-dihydrodiol in the cytosol. RXN-18933, encoded by PHATRDRAFT_42481.
- H2O + styrene oxide -> (1S)-1-phenylethane-1,2-diol in the cytosol. RXN-18934, encoded by PHATRDRAFT_42481.
- 2-arachidonoylglycerol + H2O -> glycerol + arachidonate + H+ in the cytosol. RXN-18935, encoded by (PHATRDRAFT_34489) or (PHATRDRAFT_44989) or (PHATRDRAFT_23079) or (PHATR_44108) or (PHATRDRAFT_41254) or (PHATRDRAFT_31408) or (PHATRDRAFT_42856) or (PHATRDRAFT_47614 and PHATR_44231).
- AZD1979 + H2O -> M1 in the cytosol. RXN-18936, encoded by PHATRDRAFT_42481.
- L-glutamine + ATP + H2O -> N5-phospho-L-glutamine + AMP + phosphate + 2 H+ in the cytosol. RXN-18998, encoded by PHATRDRAFT_21988.
- a [protein]-L-glutamine + serotonin -> a [protein] N6-[(5-hydroxy-1H-indol-3-yl)ethyl]-L-glutamine + ammonium in the cytosol. RXN-19236, encoded by PHATRDRAFT_44590.
- a thymine-thymine (6-4) photoproduct in DNA + hν -> two adjacent thymidines in DNA in the cytosol. RXN-19239, encoded by PHATRDRAFT_27429.
- a thymine-cytidine (6-4) photoproduct in DNA + hν -> adjacent thymidine-2'-deoxycytidine in DNA in the cytosol. RXN-19240, encoded by PHATRDRAFT_27429.
- a cytosine-cytosine (6-4) photoproduct in DNA + hν -> two adjacent 2'-deoxycytidines in DNA in the cytosol. RXN-19241, encoded by PHATRDRAFT_27429.
- a 1-lysophosphatidylethanolamine + H2O -> a carboxylate + sn-glycero-3-phosphoethanolamine + H+ in the cytosol. lysophospholipase, encoded by (PHATRDRAFT_20905) or (PHATRDRAFT_33720) or (PHATRDRAFT_52268) or (PHATRDRAFT_32902) or (PHATRDRAFT_45660) or (PHATRDRAFT_48799) or (PHATRDRAFT_33720 and PHATRDRAFT_52268).
- a 2-lysophosphatidylethanolamine + H2O -> a carboxylate + sn-glycero-3-phosphoethanolamine + H+ in the cytosol. lysophospholipase, encoded by (PHATRDRAFT_20905) or (PHATRDRAFT_33720) or (PHATRDRAFT_52268) or (PHATRDRAFT_32902) or (PHATRDRAFT_45660) or (PHATRDRAFT_48799) or (PHATRDRAFT_33720 and PHATRDRAFT_52268).
- {[4-({1-[5-(4-methoxyphenyl)-1,3,4-oxadiazole-2-carbonyl]azetidin-3-yl}oxy)phenyl]methyl}(methyl)[(3-methyloxetan-3-yl)methyl]amine + H2O -> 2-[({[4-({1-[5-(4-methoxyphenyl)-1,3,4-oxadiazole-2-yl}oxy)phenyl]methyl}(methyl)amino)methyl]-2-methylpropane-1,3-diol in the cytosol. RXN-19328, encoded by PHATRDRAFT_42481.
- 2 ATP + 2 cob(II)alamin + a [reduced flavoprotein] -> 2 adenosylcobalamin + 2 triphosphate + an [oxidized flavoprotein] + 2 H+ in the cytosol. RXN-19335, encoded by PHATRDRAFT_45992.
- 2 ATP + 2 cob(II)yrinate a,c-diamide + a [reduced flavoprotein] -> 2 adenosyl-cob(III)yrinate a,c-diamide + 2 triphosphate + an [oxidized flavoprotein] + 2 H+ in the cytosol. RXN-19339, encoded by PHATRDRAFT_45992.
- 1-(4-methoxyphenyl)-N-methyl-N-[(3-methyloxetan-3-yl)methyl]methanamine + H2O -> 2-{[(4-methoxybenzyl)(methyl)amino]methyl}-2-methylpropane-1,3-diol in the cytosol. RXN-19352, encoded by PHATRDRAFT_42481.
- 2 ATP + 2 cob(II)alamin-[CblC-CblD complex] + a [reduced flavoprotein] + 2 an apo-["base-off/His-on" B12-enzyme] -> 2 a holo-["base-off/His-on" B12-enzyme] + 2 triphosphate + an [oxidized flavoprotein] + 2 a [cyanocobalamin reductase CblC] + 2 a [cobalamin trafficking protein CblD] in the cytosol. RXN-19368, encoded by PHATRDRAFT_45992.
- 2 ATP + 2 cob(II)alamin-[CblC-CblD complex] + a [reduced flavoprotein] + 2 an apo-methylmalonyl-CoA mutase -> 2 triphosphate + 2 adenosylcobalamin-[methylmalonyl-CoA mutase] + an [oxidized flavoprotein] + 2 a [cyanocobalamin reductase CblC] + 2 a [cobalamin trafficking protein CblD] in the cytosol. RXN-19369, encoded by PHATRDRAFT_45992.
- 2-deoxy-D-ribose 5-phosphate + H2O -> 2-deoxy-D-ribose + phosphate in the cytosol. RXN-19383, encoded by PHATRDRAFT_32554.
- 4-hydroxyamphetamine + dioxygen + 2 L-ascorbate + 2 H+ -> 4-hydroxynorephedrine + 2 monodehydroascorbate radical + H2O in the cytosol. RXN-19389, encoded by PHATR_36922.
- (S)-amphetamine + dioxygen + 2 L-ascorbate + 2 H+ -> (1R,2S)-norephedrine + 2 monodehydroascorbate radical + H2O in the cytosol. RXN-19390, encoded by PHATR_36922.
- amphetamine + dioxygen + NADPH -> N-(1-phenylpropan-2-yl)hydroxylamine + H2O + NADP+ in the cytosol. RXN-19391, encoded by (PHATRDRAFT_35832) or (PHATRDRAFT_49924).
- N-(1-phenylpropan-2-yl)hydroxylamine + dioxygen + NADPH + H+ -> (E)-N-(1-phenylpropan-2-ylidene)hydroxylamine + 2 H2O + NADP+ in the cytosol. RXN-19392, encoded by (PHATRDRAFT_35832) or (PHATRDRAFT_49924).
- methamphetamine + dioxygen + NADPH -> N-methyl-N-[(2S)-1-phenylpropan-2-yl]hydroxylamine + H2O + NADP+ in the cytosol. RXN-19393, encoded by (PHATRDRAFT_35832) or (PHATRDRAFT_49924).
- NADPH + H+ + N-methyl-N-[(2S)-1-phenylpropan-2-yl]hydroxylamine + dioxygen -> (Z)-methyl(oxido)(1-phenylpropan-2-ylidene)azanium + 2 H2O + NADP+ in the cytosol. RXN-19394, encoded by (PHATRDRAFT_35832) or (PHATRDRAFT_49924).
- an apo [peptidyl-carrier protein] + coenzyme A -> adenosine 3',5'-bisphosphate + a holo [peptidyl-carrier protein] + H+ in the cytosol. RXN-19477, encoded by PHATRDRAFT_41265.
- cyclic ADP-ribose + H2O -> 1-(5-phospho-β-D-ribosyl)-AMP + 3 H+ in the cytosol. RXN-19504, encoded by PHATRDRAFT_9280.
- felinine + H2O -> 3-methyl-3-sulfanylbutan-1-ol + pyruvate + ammonium in the cytosol. cystathionine beta-lyase, encoded by (PHATRDRAFT_10073) or (PHATRDRAFT_50964 and PHATRDRAFT_14962) or (PHATR_10257) or (PHATRDRAFT_14962).
- S-(1-hydroxyhexan-3-yl)-L-cysteine + H2O -> 3-sulfanylhexan-1-ol + pyruvate + ammonium in the cytosol. cystathionine beta-lyase, encoded by (PHATR_10257) or (PHATRDRAFT_10073) or (PHATRDRAFT_14962) or (PHATRDRAFT_50964 and PHATRDRAFT_14962).
- S-(4-hydroxy-3-methylbutan-2-yl)-L-cysteine + H2O -> 2-methyl-3-sulfanylbutan-1-ol + pyruvate + ammonium in the cytosol. cystathionine beta-lyase, encoded by (PHATR_10257) or (PHATRDRAFT_10073) or (PHATRDRAFT_14962) or (PHATRDRAFT_50964 and PHATRDRAFT_14962).
- S-(5-hydroxypentan-3-yl)-L-cysteine + H2O -> 3-sulfanylpentan-1-ol + pyruvate + ammonium in the cytosol. cystathionine beta-lyase, encoded by (PHATR_10257) or (PHATRDRAFT_10073) or (PHATRDRAFT_14962) or (PHATRDRAFT_50964 and PHATRDRAFT_14962).
- S-(4-hydroxy-2-methylpentan-2-yl)-L-cysteine + H2O -> 4-methyl-4-sulfanylpentan-2-ol + ammonium + pyruvate in the cytosol. cystathionine beta-lyase, encoded by (PHATR_10257) or (PHATRDRAFT_10073) or (PHATRDRAFT_14962) or (PHATRDRAFT_50964 and PHATRDRAFT_14962).
- S-(4-oxo-2-methylpentan-2-yl)-L-cysteine + H2O -> pyruvate + ammonium + 4-methyl-4-sulfanylpentan-2-one in the cytosol. cystathionine beta-lyase, encoded by (PHATR_10257) or (PHATRDRAFT_10073) or (PHATRDRAFT_14962) or (PHATRDRAFT_50964 and PHATRDRAFT_14962).
- S-benzyl-L-cysteine + H2O -> benzyl thiol + pyruvate + ammonium in the cytosol. cystathionine beta-lyase, encoded by (PHATR_10257) or (PHATRDRAFT_10073) or (PHATRDRAFT_14962) or (PHATRDRAFT_50964 and PHATRDRAFT_14962).
- S-ethyl-L-cysteine + H2O -> ethanethiol + pyruvate + ammonium in the cytosol. cystathionine beta-lyase, encoded by (PHATR_10257) or (PHATRDRAFT_10073) or (PHATRDRAFT_14962) or (PHATRDRAFT_50964 and PHATRDRAFT_14962).
- S-fenclorimyl-L-cysteine + H2O -> 6-chloro-2-phenyl-4-sulfanylpyrimidine + pyruvate + ammonium in the cytosol. cystathionine beta-lyase, encoded by (PHATRDRAFT_10073) or (PHATRDRAFT_50964 and PHATRDRAFT_14962) or (PHATR_10257) or (PHATRDRAFT_14962).
- 2,2-dichloroacetate + H2O -> glyoxylate + 2 chloride + 2 H+ in the cytosol. RXN-19609, encoded by (PHATRDRAFT_37658) or (PHATR_46880) or (PHATRDRAFT_8755) or (PHATRDRAFT_36641) or (PHATRDRAFT_15214 and PHATRDRAFT_49189) or (PHATRDRAFT_bd1395) or (PHATRDRAFT_bd420 and PHATRDRAFT_16982) or (PHATRDRAFT_49065) or (PHATRDRAFT_26176) or (PHATRDRAFT_bd295 and PHATRDRAFT_16648) or (PHATRDRAFT_35579) or (PHATRDRAFT_23547) or (PHATRDRAFT_15764) or (PHATRDRAFT_34976) or (PHATRDRAFT_6848) or (PHATRDRAFT_43752) or (PHATRDRAFT_16854 and PHATR_56497 and PHATRDRAFT_43497) or (PHATRDRAFT_15214) or (PHATRDRAFT_39711) or (PHATR_33342) or (PHATRDRAFT_49189) or (PHATRDRAFT_20885) or (PHATRDRAFT_49352 and PHATRDRAFT_16669) or (PHATRDRAFT_bd295 and PHATRDRAFT_13922 and PHATRDRAFT_16648) or (PHATRDRAFT_41766 and PHATRDRAFT_20885) or (PHATRDRAFT_14064) or (PHATR_33342 and PHATR_4227) or (PHATRDRAFT_45899) or (PHATRDRAFT_41766) or (PHATRDRAFT_38124) or (PHATRDRAFT_31925).
- a glycyl-[tRNAAla] + H2O -> glycine + a tRNAAla + H+ in the cytosol. RXN-19726, encoded by PHATRDRAFT_38963.
- a D-tyrosyl-[tRNATyr] + H2O -> D-tyrosine + a tRNATyr + H+ in the cytosol. RXN-19727, encoded by PHATRDRAFT_38963.
- a D-aspartyl-[tRNAasp] + H2O -> D-aspartate + tRNAasp + H+ in the cytosol. RXN-19728, encoded by PHATRDRAFT_38963.
- dioxygen + H2O + D-aspartate -> ammonium + hydrogen peroxide + oxaloacetate in the cytosol. D-Aspartate:oxygen oxidoreductase (deaminating), encoded by PHATRDRAFT_43271.
- a D-tryptophanyl-[tRNATrp] + H2O -> H+ + D-tryptophan + a tRNATrp in the cytosol. RXN-19729, encoded by PHATRDRAFT_38963.
- (S)-malate + NAD+ -> pyruvate + CO2 + NADH in the cytosol. (S)-Malate:NADP+ oxidoreductase(oxaloacetate-decarboxylating), encoded by (PHATRDRAFT_56501) or (PHATRDRAFT_51970).
- an α(1,5)-L-arabinan with α(1,2) and α(1,3) branching + H2O -> an α(1,5)-L-arabinan with α(1,3) branching + α-L-arabinofuranose in the cytosol. RXN-19758, encoded by (PHATRDRAFT_49172) or (PHATRDRAFT_49793 and PHATRDRAFT_35668).
- H2O + an α(1,5)-L-arabinan with α(1,3) branching -> an α(1,5)-L-arabinan + α-L-arabinofuranose in the cytosol. RXN-19757, encoded by (PHATRDRAFT_49172) or (PHATRDRAFT_49793 and PHATRDRAFT_35668).
- an α(1,5)-L-arabinan + H2O -> α-L-arabinofuranose + an α(1,5)-L-arabinan in the cytosol. alpha-L-arabinan arabinofuranohydrolase, encoded by (PHATRDRAFT_49793 and PHATRDRAFT_35668) or (PHATRDRAFT_49172).
- p-nitrophenyl-β-D-galactoside + H2O -> 4-nitrophenol + Galactose + H+ in the cytosol. beta-galactosidase, encoded by (PHATRDRAFT_36575) or (PHATRDRAFT_3832 and PHATRDRAFT_46582) or (PHATRDRAFT_45673) or (PHATRDRAFT_45989) or (PHATRDRAFT_3832) or (PHATRDRAFT_46582).
- p-nitrophenyl-α-L-arabinofuranoside + H2O -> 4-nitrophenol + α-L-arabinofuranose + H+ in the cytosol. RXN-19769, encoded by (PHATRDRAFT_49172) or (PHATRDRAFT_49793 and PHATRDRAFT_35668).
- S-adenosyl-L-methionine + (S)-norlaudanosoline -> S-adenosyl-L-homocysteine + (S)-6-O-methylnorlaudanosoline + H+ in the cytosol. RXN-19907, encoded by PHATRDRAFT_43731.
- ATP + D-sedoheptulose -> ADP + D-sedoheptulose 1-phosphate + H+ in the cytosol. ATP:sedoheptulose 7-phosphate, encoded by (PHATRDRAFT_48173) or (PHATRDRAFT_47578) or (PHATR_10546) or (PHATRDRAFT_35002).
- a [peptide] with a C-terminal L-lysine + H2O -> a peptide + L-lysine in the cytosol. RXN-19940, encoded by (PHATRDRAFT_35763) or (PHATRDRAFT_1391) or (PHATRDRAFT_49083 and PHATRDRAFT_bd1524) or (PHATRDRAFT_16850 and PHATRDRAFT_45960) or (PHATRDRAFT_33867) or (PHATRDRAFT_47504).
- 2 geranylgeranyl diphosphate + a protein that ends with an XXCC sequence -> 2 diphosphate + a geranylgeranylated protein that ends with a XXCC sequence in the cytosol. RXN-19995, encoded by (PHATRDRAFT_bd465 and PHATRDRAFT_bd590) or (PHATRDRAFT_45841) or (PHATRDRAFT_28577) or (PHATRDRAFT_43579) or (PHATRDRAFT_25495) or (PHATRDRAFT_24362).
- 2 geranylgeranyl diphosphate + a protein that ends with an XCXC sequence -> a geranylgeranylated protein that ends with a XCXC sequence + 2 diphosphate in the cytosol. RXN-19996, encoded by (PHATRDRAFT_28577) or (PHATRDRAFT_bd465 and PHATRDRAFT_bd590) or (PHATRDRAFT_43579) or (PHATRDRAFT_25495) or (PHATRDRAFT_24362) or (PHATRDRAFT_45841).
- 2 geranylgeranyl diphosphate + a protein that ends with an CCXX sequence -> a geranylgeranylated protein that ends with a CCXX sequence + 2 diphosphate in the cytosol. RXN-19997, encoded by (PHATRDRAFT_28577) or (PHATRDRAFT_bd465 and PHATRDRAFT_bd590) or (PHATRDRAFT_43579) or (PHATRDRAFT_25495) or (PHATRDRAFT_24362) or (PHATRDRAFT_45841).
- succinamate + H2O -> succinate + ammonium in the cytosol. RXN-20069, encoded by (PHATRDRAFT_27125) or (PHATRDRAFT_15536) or (PHATRDRAFT_45196).
- a 3-oxoacyl-CoA + coenzyme A -> an acyl-CoA + acetyl-CoA in the cytosol. beta-ketoacyl-CoA thiolase, encoded by (PHATRDRAFT_41969) or (PHATRDRAFT_23913) or (PHATRDRAFT_35240) or (PHATRDRAFT_45947) or (PHATRDRAFT_47942) or (PHATR_28068).
- acetyl-CoA + L-carnitine <-> O-acetyl-L-carnitine + coenzyme A in the cytosol. carnitine o-acetyltransferase, encoded by (PHATRDRAFT_48078) or (PHATRDRAFT_859).
- chloramphenicol + acetyl-CoA -> chloramphenicol 3-acetate + coenzyme A in the cytosol. Acetyl-CoA:chloramphenicol O3-acetyltransferase, encoded by PHATRDRAFT_28841.
- acetyl-CoA + an aliphatic α,ω-diamine -> N-acetyl-diamine + coenzyme A + H+ in the cytosol. acetyl-CoA:alkane-alpha,omega-diamine N-acetyltransferase, encoded by PHATRDRAFT_7649 and PHATRDRAFT_49336 and PHATRDRAFT_13208 and PHATRDRAFT_54721.
- acetyl-CoA + dihydrolipoamide -> coenzyme A + S-acetyldihydrolipoamide in the cytosol. dihydrolipoamide acetyl transferase, encoded by (PHATRDRAFT_bd1828 and PHATRDRAFT_23850) or (PHATRDRAFT_38009) or (PHATRDRAFT_54219) or (PHATRDRAFT_17401) or (PHATRDRAFT_13894) or (PHATR_52139) or (PHATRDRAFT_49570) or (PHATRDRAFT_40430).
- acetyl-CoA + a β-D-galactoside -> a 6-acetyl-β-D-galactoside + coenzyme A in the cytosol. acetyl-CoA:beta-D-galactoside 6-acetyltransferase, encoded by PHATRDRAFT_28841.
- acetyl-CoA + a [histone]-L-lysine -> a [histone]-N6-acetyl-L-lysine + coenzyme A + H+ in the cytosol. histone acetyltransferase, encoded by (PHATR_2957) or (PHATRDRAFT_42892) or (PHATRDRAFT_11358) or (PHATRDRAFT_3062) or (PHATRDRAFT_11710) or (PHATRDRAFT_51406) or (PHATR_46720) or (PHATR_10595) or (PHATRDRAFT_45703) or (PHATRDRAFT_26714) or (PHATRDRAFT_45703 and PHATRDRAFT_45764 and PHATRDRAFT_54505) or (PHATR_44037) or (PHATRDRAFT_45764 and PHATRDRAFT_54505) or (PHATRDRAFT_54343) or (PHATRDRAFT_50848) or (PHATRDRAFT_44807) or (PHATRDRAFT_41559) or (PHATRDRAFT_4016) or (PHATRDRAFT_42944) or (PHATRDRAFT_45764) or (PHATRDRAFT_54505) or (PHATRDRAFT_bd292) or (PHATRDRAFT_1785) or (PHATRDRAFT_51345).
- a [histone]-N6-acetyl-L-lysine + H2O -> a [histone]-L-lysine + acetate in the cytosol. histone deacetylase 1 isoform, encoded by (PHATRDRAFT_24019) or (PHATRDRAFT_4423) or (PHATRDRAFT_50482) or (PHATRDRAFT_51026) or (PHATRDRAFT_45850 and PHATRDRAFT_12305) or (PHATRDRAFT_49800) or (PHATRDRAFT_21543) or (PHATRDRAFT_35196) or (PHATRDRAFT_42704) or (PHATRDRAFT_17948) or (PHATRDRAFT_17779) or (PHATR_46740) or (PHATR_52135) or (PHATRDRAFT_8891) or (PHATRDRAFT_36079) or (PHATRDRAFT_35869) or (PHATRDRAFT_45850 and PHATRDRAFT_12305 and PHATRDRAFT_16859) or (PHATRDRAFT_45431) or (PHATRDRAFT_47158) or (PHATRDRAFT_16859) or (PHATRDRAFT_8827) or (PHATRDRAFT_45906).
- maltose + acetyl-CoA -> 6-O-acetyl-α-D-glucopyranosyl-(1→4)-D-glucose + coenzyme A in the cytosol. Acetyl-CoA:maltose O-acetyltransferase, encoded by PHATRDRAFT_28841.
- acetyl-CoA + an N-terminal-L-seryl-[histone H2A] -> an N-terminal Nα-acetyl-L-seryl-[histone H2A] + coenzyme A + H+ in the cytosol. RXN-17865, encoded by PHATRDRAFT_11358.
- acetyl-CoA + an N-terminal-L-seryl-[histone H4] -> an N-terminal Nα-acetyl-L-seryl-[histone H4] + coenzyme A + H+ in the cytosol. RXN-17866, encoded by PHATRDRAFT_11358.
- acetyl-CoA + an N-terminal L-methionyl-L-lysyl-[protein] -> an N-terminal Nα-acetyl-L-methionyl-L-lysyl-[protein] + coenzyme A + H+ in the cytosol. RXN-17867, encoded by PHATRDRAFT_11710.
- acetyl-CoA + an N-terminal-L-methionyl-L-valyl-[protein] -> an N-terminal Nα-acetyl-L-methionyl-L-valyl-[protein] + coenzyme A + H+ in the cytosol. RXN-17868, encoded by PHATRDRAFT_11710.
- acetyl-CoA + an N-terminal-L-methionyl-L-alanyl-[protein] -> an N-terminal-Nα-acetyl-L-methionyl-L-alanyl-[protein] + coenzyme A + H+ in the cytosol. RXN-17869, encoded by PHATRDRAFT_11710.
- acetyl-CoA + an N-terminal-L-methionyl-L-seryl-[protein] -> an N-terminal Nα-acetyl-L-methionyl-L-seryl-[protein] + coenzyme A + H+ in the cytosol. RXN-17870, encoded by PHATRDRAFT_11710.
- acetyl-CoA + an N-terminal-L-methionyl-L-threonyl-[protein] -> an N-terminal Nα-acetyl-L-methionyl-L-threonyl-[protein] + coenzyme A + H+ in the cytosol. RXN-17871, encoded by PHATRDRAFT_11710.
- acetyl-CoA + an N-terminal L-methionyl-[transmembrane protein] -> an N-terminal Nα-acetyl-L-methionyl-[transmembrane protein] + coenzyme A + H+ in the cytosol. RXN-17872, encoded by (PHATRDRAFT_49252) or (PHATR_10595) or (PHATRDRAFT_48620).
- acetyl-CoA + felinine -> N-acetylfelinine + coenzyme A + H+ in the cytosol. RXN-19733, encoded by PHATRDRAFT_49417.
- acetyl-CoA + spermidine -> N8-acetylspermidine + H+ + coenzyme A in the cytosol. spermidine N8-acetyltransferase, encoded by PHATRDRAFT_7649 and PHATRDRAFT_49336 and PHATRDRAFT_13208 and PHATRDRAFT_54721.
- an acyl-CoA + a 2-acylglycerol -> a 1,2-diglyceride + coenzyme A in the cytosol. 2-acylglycerol O-acyltransferase, encoded by (PHATRDRAFT_9794) or (PHATRDRAFT_43469) or (PHATRDRAFT_31662) or (PHATRDRAFT_49462) or (PHATRDRAFT_49544).
- all-trans-retinol + an acyl-CoA <-> an all-trans-retinyl ester + coenzyme A in the cytosol. acyl-CoA:retinol O-acyltransferase, encoded by (PHATRDRAFT_9794) or (PHATRDRAFT_43469) or (PHATRDRAFT_49544).
- 2-oleoylglycerol + an acyl-CoA -> a 1-acyl,2-oleoyl-sn-glycerol + coenzyme A in the cytosol. RXN-19427, encoded by (PHATRDRAFT_43469) or (PHATRDRAFT_31662) or (PHATRDRAFT_9794) or (PHATRDRAFT_49462) or (PHATRDRAFT_49544).
- an acyl-CoA + sphingosine -> a sphingosine ceramide + coenzyme A + H+ in the cytosol. RXN-20352, encoded by (PHATRDRAFT_46595 and PHATRDRAFT_49163) or (PHATRDRAFT_46595) or (PHATRDRAFT_49163).
- an acyl-CoA + a sphinga-4,8-dienine -> a (4E)-4-sphinga-4,8-dienine ceramide + coenzyme A + H+ in the cytosol. RXN-20403, encoded by (PHATRDRAFT_46595 and PHATRDRAFT_49163) or (PHATRDRAFT_46595) or (PHATRDRAFT_49163).
- an acyl-CoA + (4E,8Z)-sphinga-4,8-dienine -> a (4E,8Z)-4-sphinga-4,8-dienine ceramide + coenzyme A + H+ in the cytosol. RXN-20404, encoded by (PHATRDRAFT_46595 and PHATRDRAFT_49163) or (PHATRDRAFT_46595) or (PHATRDRAFT_49163).
- an acyl-CoA + (4E,8E)-sphinga-4,8-dienine -> a (4E,8E)-sphinga-4,8-dienine ceramide + coenzyme A + H+ in the cytosol. RXN-20405, encoded by (PHATRDRAFT_46595 and PHATRDRAFT_49163) or (PHATRDRAFT_46595) or (PHATRDRAFT_49163).
- an acyl-CoA + a sphingoid base -> a ceramide + coenzyme A + H+ in the cytosol. acyl-CoA:sphingosine N-acyltransferase, encoded by (PHATRDRAFT_46595 and PHATRDRAFT_49163) or (PHATRDRAFT_46595) or (PHATRDRAFT_49163).
- myristoyl-CoA + sphinganine -> N-(myristoyl)-sphinganine + coenzyme A + H+ in the cytosol. RXN-20368, encoded by (PHATRDRAFT_46595 and PHATRDRAFT_49163) or (PHATRDRAFT_46595) or (PHATRDRAFT_49163).
- S-adenosyl-L-methionine <-> (R)-S-adenosyl-L-methionine in the cytosol. RXN-20459, no gene assigned.
- a 3-dehydrosphinganine + NADPH + H+ -> a sphinganine + NADP+ in the cytosol. RXN-20505, encoded by PHATRDRAFT_48977.
- an N-stearoyl-phosphatidylethanolamine + H2O -> stearoyl ethanolamide + a phosphatidate + H+ in the cytosol. RXN-20515, encoded by (PHATRDRAFT_bd174) or (PHATRDRAFT_24223) or (PHATRDRAFT_bd174 and PHATRDRAFT_24223).
- an N-oleoyl-phosphatidylethanolamine + H2O -> oleoyl ethanolamide + a phosphatidate + H+ in the cytosol. RXN-20517, encoded by (PHATRDRAFT_bd174) or (PHATRDRAFT_24223) or (PHATRDRAFT_bd174 and PHATRDRAFT_24223).
- an N-linoleoyl-phosphatidylethanolamine + H2O -> linoleoyl ethanolamide + a phosphatidate + H+ in the cytosol. RXN-20518, encoded by (PHATRDRAFT_bd174) or (PHATRDRAFT_24223) or (PHATRDRAFT_bd174 and PHATRDRAFT_24223).
- an 1-acyl-2-arachidonoyl-sn-glycerol + CDP-choline -> a 1-acyl-2-arachidonoyl-phosphatidylcholine + CMP + H+ in the cytosol. RXN-20533, encoded by (PHATRDRAFT_33864) or (PHATRDRAFT_7678) or (PHATRDRAFT_bd559) or (PHATRDRAFT_37086).
- a 1-acyl-2-arachidonoyl-phosphatidylcholine + H2O -> a 1-acyl-2-arachidonoyl-sn-glycerol 3-phosphate + choline + H+ in the cytosol. RXN-20531, encoded by (PHATRDRAFT_24223) or (PHATRDRAFT_12588) or (PHATRDRAFT_bd174 and PHATRDRAFT_24223) or (PHATRDRAFT_12431).
- CTP + a 1-acyl-2-arachidonoyl-sn-glycerol 3-phosphate + H+ -> a CDP-1-acyl-2-arachidonoyl-glycerol + diphosphate in the cytosol. phosphatidate cytidylyltransferase, encoded by (PHATRDRAFT_47250) or (PHATRDRAFT_7678) or (PHATRDRAFT_34441) or (PHATRDRAFT_bd559) or (PHATRDRAFT_49252) or (PHATRDRAFT_54756) or (PHATRDRAFT_51430).
- 1-stearoyl-2-arachidonoyl-sn-glycero-3-phospho-1D-myo-inositol 4,5-biphosphate + H2O -> 1-stearoyl-2-arachidonoyl-sn-glycerol + D-myo-inositol (1,4,5)-trisphosphate + H+ in the cytosol. RXN-20538, encoded by (PHATRDRAFT_17555) or (PHATRDRAFT_45294) or (PHATRDRAFT_bd1000 and PHATRDRAFT_bd1611 and PHATRDRAFT_42683) or (PHATRDRAFT_bd1000 and PHATRDRAFT_bd1611) or (PHATRDRAFT_42683).
- a 2-lyso-(N-acyl)ethanolamine plasmalogen + H2O -> a 1-O-(alk-1-enyl)-sn-3-phosphoglycerol + an N-acylethanolamine + H+ in the cytosol. RXN-20549, encoded by PHATRDRAFT_21897.
- an N-(acyl)ethanolamine plasmalogen + H2O -> a 2-acyl-1-Z-alk-1-enyl-sn-glycerol 3-phosphoate + an N-acylethanolamine + H+ in the cytosol. RXN-20550, encoded by (PHATRDRAFT_bd174) or (PHATRDRAFT_24223) or (PHATRDRAFT_bd174 and PHATRDRAFT_24223).
- an sn-glycero-3-phospho-N-(acyl)ethanolamine + H2O -> an N-acylethanolamine + sn-glycerol 3-phosphate + H+ in the cytosol. RXN-20557, encoded by (PHATRDRAFT_49637) or (PHATRDRAFT_32057) or (PHATRDRAFT_39432).
- S-adenosyl-L-methionine + a [histone H3]-L-lysine-4 -> S-adenosyl-L-homocysteine + a [histone H3]-N6-methyl-L-lysine-4 + H+ in the cytosol. RXN-20598, encoded by PHATRDRAFT_15937.
- 3 S-adenosyl-L-methionine + a [histone H3]-L-lysine-4 -> 3 S-adenosyl-L-homocysteine + 3 H+ + a [histone H3] N6,N6,N6-trimethyl-L-lysine-4 in the cytosol. RXN-20616, encoded by (PHATRDRAFT_12436) or (PHATRDRAFT_45147) or (PHATR_44204) or (PHATRDRAFT_42307) or (PHATR_46871) or (PHATRDRAFT_43752) or (PHATR_1682) or (PHATRDRAFT_42910) or (PHATRDRAFT_21456 and PHATRDRAFT_6915) or (PHATRDRAFT_20183) or (PHATRDRAFT_6093) or (PHATRDRAFT_48815) or (PHATR_43898) or (PHATRDRAFT_35680) or (PHATRDRAFT_50632) or (PHATRDRAFT_16875) or (PHATRDRAFT_6698) or (PHATRDRAFT_14924) or (PHATRDRAFT_21456 and PHATRDRAFT_15913 and PHATRDRAFT_6915 and PHATRDRAFT_15937) or (PHATRDRAFT_54310) or (PHATRDRAFT_7430) or (PHATRDRAFT_8058) or (PHATRDRAFT_21456 and PHATRDRAFT_6915 and PHATRDRAFT_15937) or (PHATRDRAFT_43071) or (PHATRDRAFT_44935) or (PHATRDRAFT_48055) or (PHATRDRAFT_44453) or (PHATRDRAFT_52709) or (PHATRDRAFT_44901) or (PHATRDRAFT_42561 and PHATRDRAFT_42763) or (PHATRDRAFT_37749) or (PHATRDRAFT_48964 and PHATRDRAFT_50157) or (PHATRDRAFT_11391) or (PHATRDRAFT_38958) or (PHATRDRAFT_14472) or (PHATRDRAFT_42820 and PHATRDRAFT_45954) or (PHATRDRAFT_7966) or (PHATRDRAFT_21456).
- 3 S-adenosyl-L-methionine + a [histone H3]-L-lysine-9 -> 3 S-adenosyl-L-homocysteine + a [histone H3] N6,N6,N6-trimethyl-L-lysine-9 + 3 H+ in the cytosol. RXN-20617, encoded by (PHATRDRAFT_35680) or (PHATRDRAFT_6093) or (PHATR_1682) or (PHATRDRAFT_21456 and PHATRDRAFT_6915) or (PHATRDRAFT_48815) or (PHATR_46871) or (PHATRDRAFT_42910) or (PHATRDRAFT_42307) or (PHATRDRAFT_16875) or (PHATRDRAFT_20183) or (PHATRDRAFT_21456 and PHATRDRAFT_6915 and PHATRDRAFT_15937) or (PHATRDRAFT_37749) or (PHATRDRAFT_6698) or (PHATRDRAFT_21456) or (PHATRDRAFT_12436) or (PHATRDRAFT_45147) or (PHATR_44204) or (PHATRDRAFT_43752) or (PHATR_43898) or (PHATRDRAFT_50632) or (PHATRDRAFT_14924) or (PHATRDRAFT_21456 and PHATRDRAFT_15913 and PHATRDRAFT_6915 and PHATRDRAFT_15937) or (PHATRDRAFT_54310) or (PHATRDRAFT_7430) or (PHATRDRAFT_8058) or (PHATRDRAFT_43071) or (PHATRDRAFT_44935) or (PHATRDRAFT_48055) or (PHATRDRAFT_44453) or (PHATRDRAFT_52709) or (PHATRDRAFT_44901) or (PHATRDRAFT_42561 and PHATRDRAFT_42763) or (PHATRDRAFT_48964 and PHATRDRAFT_50157) or (PHATRDRAFT_11391) or (PHATRDRAFT_38958) or (PHATRDRAFT_14472) or (PHATRDRAFT_42820 and PHATRDRAFT_45954) or (PHATRDRAFT_7966).
- 3 S-adenosyl-L-methionine + a [histone H3]-L-lysine-27 -> a [histone H3] N6,N6,N6-trimethyl-L-lysine-27 + 3 H+ + 3 S-adenosyl-L-homocysteine in the cytosol. RXN-20618, encoded by (PHATRDRAFT_48815) or (PHATRDRAFT_6698) or (PHATRDRAFT_16875) or (PHATRDRAFT_43752) or (PHATRDRAFT_6093) or (PHATRDRAFT_21456 and PHATRDRAFT_15913 and PHATRDRAFT_6915 and PHATRDRAFT_15937) or (PHATR_1682) or (PHATRDRAFT_35680) or (PHATRDRAFT_48964 and PHATRDRAFT_50157) or (PHATRDRAFT_20183) or (PHATRDRAFT_42910) or (PHATRDRAFT_7430) or (PHATRDRAFT_42307) or (PHATRDRAFT_45147) or (PHATRDRAFT_37749) or (PHATRDRAFT_21456 and PHATRDRAFT_6915) or (PHATRDRAFT_12436) or (PHATR_46871) or (PHATRDRAFT_50632) or (PHATRDRAFT_21456 and PHATRDRAFT_6915 and PHATRDRAFT_15937) or (PHATRDRAFT_43071) or (PHATRDRAFT_11391) or (PHATRDRAFT_38958) or (PHATRDRAFT_14472) or (PHATRDRAFT_42820 and PHATRDRAFT_45954) or (PHATR_44204) or (PHATRDRAFT_48055) or (PHATRDRAFT_54310) or (PHATRDRAFT_7966) or (PHATRDRAFT_21456) or (PHATR_43898) or (PHATRDRAFT_14924) or (PHATRDRAFT_8058) or (PHATRDRAFT_44935) or (PHATRDRAFT_44453) or (PHATRDRAFT_52709) or (PHATRDRAFT_44901) or (PHATRDRAFT_42561 and PHATRDRAFT_42763).
- 3 S-adenosyl-L-methionine + a [histone H3]-L-lysine-79 -> 3 S-adenosyl-L-homocysteine + a [histone H3] N6,N6,N6-trimethyl-L-lysine-79 + 3 H+ in the cytosol. RXN-20620, encoded by (PHATR_46871) or (PHATRDRAFT_21456 and PHATRDRAFT_6915) or (PHATRDRAFT_16875) or (PHATRDRAFT_20183) or (PHATRDRAFT_42910) or (PHATRDRAFT_12436) or (PHATRDRAFT_48815) or (PHATRDRAFT_43752) or (PHATRDRAFT_35680) or (PHATR_1682) or (PHATRDRAFT_6093) or (PHATRDRAFT_42307) or (PHATR_43898) or (PHATRDRAFT_6698) or (PHATRDRAFT_14924) or (PHATRDRAFT_21456 and PHATRDRAFT_15913 and PHATRDRAFT_6915 and PHATRDRAFT_15937) or (PHATRDRAFT_54310) or (PHATRDRAFT_45147) or (PHATRDRAFT_7430) or (PHATR_44204) or (PHATRDRAFT_8058) or (PHATRDRAFT_50632) or (PHATRDRAFT_21456 and PHATRDRAFT_6915 and PHATRDRAFT_15937) or (PHATRDRAFT_43071) or (PHATRDRAFT_44935) or (PHATRDRAFT_48055) or (PHATRDRAFT_44453) or (PHATRDRAFT_52709) or (PHATRDRAFT_44901) or (PHATRDRAFT_42561 and PHATRDRAFT_42763) or (PHATRDRAFT_38958) or (PHATRDRAFT_14472) or (PHATRDRAFT_42820 and PHATRDRAFT_45954) or (PHATRDRAFT_7966) or (PHATRDRAFT_37749) or (PHATRDRAFT_21456) or (PHATRDRAFT_48964 and PHATRDRAFT_50157) or (PHATRDRAFT_11391).
- protoheme + geranylgeranyl diphosphate + H2O -> ferroheme oP2 + diphosphate in the cytosol. RXN-20645, encoded by PHATRDRAFT_32550.
- a phytosphingosine + ATP -> a phytosphingosine 1-phosphate + ADP + H+ in the cytosol. RXN-20648, encoded by PHATRDRAFT_44806.
- 2-hydroxy-dADP + H2O -> 2-hydroxy-dAMP + phosphate + H+ in the cytosol. RXN-20669, encoded by (PHATRDRAFT_5423) or (PHATRDRAFT_14808).
- a reduced glutaredoxin + an organic hydroperoxide -> an oxidized glutaredoxin + H2O + an alcohol in the cytosol. RXN-20687, encoded by (PHATRDRAFT_46206) or (PHATRDRAFT_21736) or (PHATRDRAFT_50084 and PHATRDRAFT_14785) or (PHATRDRAFT_22388 and PHATRDRAFT_38534 and PHATRDRAFT_56578) or (PHATRDRAFT_38534) or (PHATRDRAFT_22388) or (PHATRDRAFT_56580) or (PHATRDRAFT_56578).
- a [lipoyl-carrier protein]-N6-[(R)-dihydrolipoyl]-L-lysine + an organic hydroperoxide -> a [lipoyl-carrier protein]-N6-[(R)-lipoyl]-L-lysine + H2O + an alcohol in the cytosol. RXN-20690, encoded by (PHATRDRAFT_46206) or (PHATRDRAFT_21736) or (PHATRDRAFT_50084 and PHATRDRAFT_14785) or (PHATRDRAFT_22388) or (PHATRDRAFT_22388 and PHATRDRAFT_38534 and PHATRDRAFT_56578) or (PHATRDRAFT_38534) or (PHATRDRAFT_56580) or (PHATRDRAFT_56578).
- 4-nitrophenyl butanoate + H2O -> 4-nitrophenol + butanoate + 2 H+ in the cytosol. RXN-20738, encoded by PHATRDRAFT_44479.
- 4-nitrophenyl palmitate + H2O -> 4-nitrophenol + palmitate + 2 H+ in the cytosol. RXN-20739, encoded by PHATRDRAFT_44479.
- phenyl acetate + H2O -> phenol + acetate + H+ in the cytosol. aryl-ester hydrolase, encoded by PHATRDRAFT_44479.
- a (2E,4E)-2,4-dienoyl-CoA + NADPH + H+ -> a (2E)-2-enoyl-CoA + NADP+ in the cytosol. peroxisomal 2,4-dienoyl-CoA reductase, encoded by (PHATRDRAFT_37372) or (PHATRDRAFT_31367) or (PHATRDRAFT_12303) or (PHATRDRAFT_11319).
- a (2E,4Z)-2,4-dienoyl-CoA + NADPH + H+ -> a (2E)-2-enoyl-CoA + NADP+ in the cytosol. peroxisomal 2,4-dienoyl-CoA reductase, encoded by (PHATRDRAFT_37372) or (PHATRDRAFT_31367) or (PHATRDRAFT_12303) or (PHATRDRAFT_11319).
- hydroxypyruvate + coenzyme A + NAD+ -> glycolyl-CoA + CO2 + NADH in the cytosol. RXN-21229, encoded by (PHATRDRAFT_55035) or (PHATRDRAFT_20183) or (PHATRDRAFT_46264) or (PHATRDRAFT_13894).
- glycolyl-CoA + L-carnitine <-> O-glycolyl-L-carnitine + coenzyme A in the cytosol. carnitine o-acetyltransferase, encoded by (PHATRDRAFT_859) or (PHATRDRAFT_48078).
- a purine base lesion in DNA + H2O -> a [DNA]-nucleotide-3'-phosphate + a 5'-phospho-[DNA] + 4-oxo-2-pentenal + a modified nucleobase in the cytosol. RXN-21266, encoded by (PHATRDRAFT_44981) or (PHATRDRAFT_48620) or (PHATRDRAFT_33660).
- menaquinone-9 [cytosol] + 5 H+ [cytosol] + NADH [cytosol] -> 4 H+ [extracellular] + menaquinol-9 [cytosol] + NAD+ [cytosol]. RXN-21415, encoded by (PHATRDRAFT_44596) or (PHATR_10251) or (PHATRDRAFT_41645) or (PHATRDRAFT_22919) or (PHATR_13534) or (PHATR_52139) or (PHATRDRAFT_bd1704) or (PHATRDRAFT_11305) or (PHATRDRAFT_28620) or (PHATR_43944) or (PHATRDRAFT_14260) or (PHATRDRAFT_34392) or (PHATRDRAFT_16430) or (PHATRDRAFT_26970) or (PHATRDRAFT_47885) or (PHATRDRAFT_48767) or (PHATRDRAFT_49313) or (PHATRDRAFT_35590) or (PHATRDRAFT_11373) or (PHATRDRAFT_17671) or (PHATRDRAFT_56624) or (PHATRDRAFT_16430 and PHATRDRAFT_26970 and PHATRDRAFT_11373).